One subsystem of Path2Models BMID000000142012, a genome-scale metabolic model of Paenibacillus sp. (strain JDR-2): 11 reactions and 15 genes.
The model assigns no subsystems; reactions are grouped by the KEGG pathway of their KEGG reaction, so a group may be only a fragment of its pathway. Arrows are two-way because the pipeline did not curate directions.

- CoA + acetoacetyl-CoA(4-) <=> 2 acetyl-CoA(4-) in the intracellular. Acetyl-CoA:acetyl-CoA C-acetyltransferase (EC 2.3.1.16, 2.3.1.9), encoded by Pjdr2_2766.
- CoA + 3-oxopimeloyl-CoA(5-) <=> acetyl-CoA(4-) + glutaryl-CoA(5-) in the intracellular. R05586 (EC 2.3.1.-), encoded by Pjdr2_1268.
- CoA + 3-oxoadipyl-CoA(5-) <=> acetyl-CoA(4-) + succinyl-CoA(5-) in the intracellular. Succinyl-CoA:acetyl-CoA C-acyltransferase (EC 2.3.1.-, 2.3.1.16, 2.3.1.174), encoded by Pjdr2_0490.
- H(+) + NADH(2-) + acetyl-CoA(4-) <=> CoA + acetaldehyde + NAD(+) in the intracellular. acetaldehyde:NAD+ oxidoreductase (CoA-acetylating) (EC 1.2.1.10), encoded by MetaCyc_GH5H_5662_MONOMER or MetaCyc_GH5H_6108_MONOMER.
- pyruvate + acetaldehyde <=> 4-hydroxy-2-oxopentanoate in the intracellular. 4-hydroxy-2-oxopentanoate pyruvate-lyase (acetaldehyde-forming) (EC 4.1.3.39), encoded by Pjdr2_1367.
- H(+) + acetoacetyl-CoA(4-) + NADPH <=> (S)-3-hydroxybutanoyl-CoA(4-) + NADP(+) in the intracellular. (S)-3-Hydroxybutanoyl-CoA:NADP+ oxidoreductase (EC 1.1.1.157, 1.1.1.35), encoded by Pjdr2_2455 or Pjdr2_2767 or Pjdr2_0489.
- H(+) + 3-carboxy-cis,cis-muconate(3-) <=> 2-(carboxylatomethyl)-5-oxo-2,5-dihydro-2-furoate(2-) in the intracellular. 2-Carboxy-2,5-dihydro-5-oxofuran-2-acetate lyase (decyclizing) (EC 5.5.1.2), encoded by MetaCyc_GH5H_903_MONOMER.
- H(+) + 2-(carboxylatomethyl)-5-oxo-2,5-dihydro-2-furoate(2-) <=> CO(2) + 5-oxo-4,5-dihydro-2-furylacetate in the intracellular. 4-Carboxymuconolactone carboxy-lyase (EC 4.1.1.44), encoded by Pjdr2_0723 or MetaCyc_GH5H_764_MONOMER.
- H2O + 5-oxo-4,5-dihydro-2-furylacetate <=> H(+) + 3-oxoadipate in the intracellular. 4-carboxymethylbut-3-en-4-olide enol-lactonohydrolase (EC 3.1.1.24), encoded by Pjdr2_0372 or MetaCyc_GH5H_412_MONOMER.
- 2 H(+) + 3-carboxy-cis,cis-muconate(3-) <=> 3,4-dihydroxybenzoate + dioxygen in the intracellular. Protocatechuate:oxygen 3,4-oxidoreductase (decyclizing) (EC 1.13.11.3), no gene assigned.
- (3E)-2-oxohex-3-enedioate <=> (3E)-2-oxohex-3-enedioate in the intracellular. R03966 (EC 5.3.2.-, 5.3.2.6), encoded by Pjdr2_5935.

Genes: Pjdr2_2766, Pjdr2_1367, Pjdr2_0723, MetaCyc_GH5H_764_MONOMER, Pjdr2_1268, Pjdr2_2455, Pjdr2_2767, Pjdr2_0489, Pjdr2_0490, Pjdr2_0372, MetaCyc_GH5H_412_MONOMER, Pjdr2_5935, MetaCyc_GH5H_5662_MONOMER, MetaCyc_GH5H_6108_MONOMER, MetaCyc_GH5H_903_MONOMER

Subsystem: Benzoate degradation